palmitate biosynthesis I (type I fatty acid synthase) in Treponema bryantii NK4A124
Subsystem of Treponema_bryantii_NK4A124_[TrebryNK4A124_FD]-draft (thh32/MiMiC2), a genome-scale metabolic model of Treponema bryantii NK4A124. It holds 14 reactions and 4 genes.

1. (3R)-3-Hydroxypalmitoyl-[acyl-carrier-protein]:NADP+ oxidoreductase, EC 1.1.1.100
   NADP + R-3-hydroxypalmitoyl-acyl-carrierprotein- <-> H+ + NADPH + 3-oxohexadecanoyl-acp  (cytosol)
   Genes: scaffold00007_168353_167583
   KEGG R04543; MetaNetX MNXR94946

2. (3R)-3-Hydroxyhexanoyl-[acyl-carrier-protein]:NADP+ oxidoreductase, EC 1.1.1.100
   NADP + D-3-Hydroxyhexanoyl-[acp] <-> H+ + NADPH + 3-Oxohexanoyl-[acp]  (cytosol)
   Genes: scaffold00007_168353_167583
   KEGG R04953; MetaNetX MNXR94952

3. (3R)-3-Hydroxybutanoyl-[acyl-carrier protein]:NADP+ oxidoreductase, EC 1.1.1.100
   NADP + (R)-3-Hydroxybutanoyl-[acyl-carrier protein] <-> H+ + NADPH + Acetoacetyl-ACP  (cytosol)
   Genes: scaffold00007_168353_167583
   KEGG R04533; MetaNetX MNXR94951

4. (3R)-3-Hydroxydodecanoyl-[acyl-carrier-protein]:NADP+ oxidoreductase, EC 1.1.1.100
   NADP + D-3-Hydroxydodecanoyl-[acp] <-> H+ + NADPH + 3-oxododecanoyl-acp  (cytosol)
   Genes: scaffold00007_168353_167583
   KEGG R04964; MetaNetX MNXR94942

5. (3R)-3-Hydroxyoctanoyl-[acyl-carrier-protein]:NADP+ oxidoreductase, EC 1.1.1.100
   NADP + (R)-3-Hydroxyoctanoyl-[acyl-carrier protein] <-> H+ + NADPH + 3-oxooctanoyl-acp  (cytosol)
   Genes: scaffold00007_168353_167583
   KEGG R04536; MetaNetX MNXR94953

6. (3R)-3-Hydroxytetradecanoyl-[acyl-carrier-protein]:NADP+ oxidoreductase, EC 1.1.1.100
   NADP + HMA <-> H+ + NADPH + 3-oxotetradecanoyl-acp  (cytosol)
   Genes: scaffold00007_168353_167583
   KEGG R04566; MetaNetX MNXR94944

7. Octanoyl-[acyl-carrier protein]:malonyl-[acyl-carrier-protein] C-acyltransferase (decarboxylating), EC 2.3.1.179, 2.3.1.41
   H+ + Octanoyl-ACP + Malonyl-acyl-carrierprotein- -> CO2 + 3-oxodecanoyl-acp + ACP  (cytosol)
   Genes: scaffold00002_371458_372717 or scaffold00010_36186_34948 or scaffold00018_9878_8634
   KEGG R04960; MetaNetX MNXR109251

8. (3R)-3-Hydroxydecanoyl-[acyl-carrier-protein]:NADP+ oxidoreductase, EC 1.1.1.100
   H+ + NADPH + 3-oxodecanoyl-acp -> NADP + (R)-3-Hydroxydecanoyl-[acyl-carrier protein]  (cytosol)
   Genes: scaffold00007_168353_167583
   KEGG R04534; MetaNetX MNXR94941

9. Tetradecanoyl-[acyl-carrier protein]:malonyl-[acyl-carrier-protein] C-acyltransferase (decarboxylating), EC 2.3.1.179, 2.3.1.41
   H+ + Malonyl-acyl-carrierprotein- + Myristoyl-ACP -> CO2 + 3-oxohexadecanoyl-acp + ACP  (cytosol)
   Genes: scaffold00002_371458_372717 or scaffold00010_36186_34948 or scaffold00018_9878_8634
   KEGG R04968; MetaNetX MNXR109257

10. dodecanoyl-[acyl-carrier-protein]:malonyl-[acyl-carrier-protein] C-acyltransferase (decarboxylating), EC 2.3.1.179, 2.3.1.41
   H+ + Malonyl-acyl-carrierprotein- + Dodecanoyl-ACP -> CO2 + 3-oxotetradecanoyl-acp + ACP  (cytosol)
   Genes: scaffold00002_371458_372717 or scaffold00010_36186_34948 or scaffold00018_9878_8634
   KEGG R04726; MetaNetX MNXR109082

11. butyryl-[acyl-carrier protein]:malonyl-[acyl-carrier-protein] C-acyltransferase (decarboxylating), EC 2.3.1.179, 2.3.1.41
   H+ + Malonyl-acyl-carrierprotein- + Butyryl-ACP -> CO2 + 3-Oxohexanoyl-[acp] + ACP  (cytosol)
   Genes: scaffold00002_371458_372717 or scaffold00010_36186_34948 or scaffold00018_9878_8634
   KEGG R04952; MetaNetX MNXR109245

12. Acyl-[acyl-carrier-protein]:malonyl-[acyl-carrier-protein] C-acyltransferase (decarboxylating), EC 2.3.1.179, 2.3.1.41
   H+ + Malonyl-acyl-carrierprotein- + Acetyl-ACP -> CO2 + Acetoacetyl-ACP + ACP  (cytosol)
   Genes: scaffold00002_371458_372717 or scaffold00010_36186_34948 or scaffold00018_9878_8634
   KEGG R04355; MetaNetX MNXR100912

13. Decanoyl-[acyl-carrier protein]:malonyl-[acyl-carrier-protein] C-acyltransferase (decarboxylating), EC 2.3.1.179, 2.3.1.41
   H+ + Malonyl-acyl-carrierprotein- + Decanoyl-ACP -> CO2 + 3-oxododecanoyl-acp + ACP  (cytosol)
   Genes: scaffold00002_371458_372717 or scaffold00010_36186_34948 or scaffold00018_9878_8634
   KEGG R04963; MetaNetX MNXR109254

14. hexanoyl-[acyl-carrier protein]:malonyl-[acyl-carrier-protein] C-acyltransferase (decarboxylating), EC 2.3.1.179, 2.3.1.41
   H+ + Malonyl-acyl-carrierprotein- + Hexanoyl-ACP -> CO2 + 3-oxooctanoyl-acp + ACP  (cytosol)
   Genes: scaffold00002_371458_372717 or scaffold00010_36186_34948 or scaffold00018_9878_8634
   KEGG R04957; MetaNetX MNXR109248

Genes: scaffold00007_168353_167583, scaffold00002_371458_372717, scaffold00010_36186_34948, scaffold00018_9878_8634